One subsystem of Path2Models BMID000000140394, a genome-scale metabolic model of Heliobacterium modesticaldum (strain ATCC 51547 / Ice1): 2 reactions and 5 genes.
The model assigns no subsystems; reactions are grouped by the KEGG pathway of their KEGG reaction, so a group may be only a fragment of its pathway. Arrows are two-way because the pipeline did not curate directions.

1. D-glyceraldehyde-3-phosphate aldose-ketose-isomerase, EC 5.3.1.1
   glycerone phosphate <=> D-glyceraldehyde 3-phosphate  (intracellular)
   Genes: HM1_1313 or HM1_1604 or MetaCyc_GI46_658_MONOMER or MetaCyc_GI46_1596_MONOMER

2. 1-Phosphatidyl-D-myo-inositol inositolphosphohydrolase, EC 3.1.4.3, 4.6.1.13
   H2O + a 1-phosphatidyl-1D-myo-inositol <=> 1,2-diacyl-sn-glycerol + 1D-myo-inositol 1-phosphate(2-)  (intracellular)
   Genes: HM1_3138

Genes: HM1_1313, HM1_1604, MetaCyc_GI46_658_MONOMER, MetaCyc_GI46_1596_MONOMER, HM1_3138

Subsystem: Inositol phosphate metabolism